Benzoate degradation - Mycobacterium tuberculosis variant microti
KEGG pathway mmic00362
Organism: Mycobacterium tuberculosis variant microti (Prokaryotes > Bacteria > Actinomycetota > Mycobacterium)
Derived from the reference map by orthology, which does not show that the pathway is active here.
Class: Metabolism > Xenobiotics biodegradation and metabolism

Reactions:
- Cyclohexane-1-carboxylate => trans-4-Hydroxycyclohexanecarboxylate. Cyclohexane-1-carboxylate + 2 Reduced ferredoxin + Oxygen + 2 H+ <=> trans-4-Hydroxycyclohexanecarboxylate + 2 Oxidized ferredoxin + H2O (R13327, EC 1.14.15.40). Catalysed by 3-phenylpropionate/trans-cinnamate dioxygenase ferredoxin reductase component: RN08_2074.
- 2-Hydroxy-2,4-pentadienoate => 4-Hydroxy-2-oxopentanoate. 2-Hydroxy-2,4-pentadienoate + H2O <=> 4-Hydroxy-2-oxopentanoate (R02601, EC 4.2.1.80). Catalysed by 2-keto-4-pentenoate hydratase: RN08_3912.
- 4-Hydroxy-2-oxopentanoate => Acetaldehyde + Pyruvate. Acetaldehyde + Pyruvate <=> 4-Hydroxy-2-oxopentanoate (R00750, EC 4.1.3.39). Catalysed by 4-hydroxy 2-oxovalerate aldolase: RN08_3829, RN08_3910.
- Acetaldehyde <=> Acetyl-CoA. Acetaldehyde + CoA + NAD+ <=> Acetyl-CoA + NADH + H+ (R00228, EC 1.2.1.10). Catalysed by acetaldehyde dehydrogenase: RN08_3911.
- 3-Oxoadipyl-CoA => Succinyl-CoA + Acetyl-CoA. Succinyl-CoA + Acetyl-CoA <=> CoA + 3-Oxoadipyl-CoA (R00829, EC 2.3.1.16). Catalysed by acetyl-CoA acyltransferase: RN08_3077, RN08_3922, RN08_3932.
- 2-Carboxy-2,5-dihydro-5-oxofuran-2-acetate <=> 2-Oxo-2,3-dihydrofuran-5-acetate. 2-Carboxy-2,5-dihydro-5-oxofuran-2-acetate <=> 2-Oxo-2,3-dihydrofuran-5-acetate + CO2 (R03470, EC 4.1.1.44). Catalysed by 4-carboxymuconolactone decarboxylase: RN08_0860.
- 3-Hydroxypimeloyl-CoA => 3-Oxopimeloyl-CoA. 3-Hydroxypimeloyl-CoA + NAD+ <=> 3-Oxopimeloyl-CoA + NADH + H+ (R05305, EC 1.1.1.35). Catalysed by 3-hydroxyacyl-CoA dehydrogenase / enoyl-CoA hydratase / 3-hydroxybutyryl-CoA epimerase: RN08_0956.
- 3-Oxopimeloyl-CoA => Glutaryl-CoA. 3-Oxopimeloyl-CoA + CoA <=> Glutaryl-CoA + Acetyl-CoA (R05586, EC 2.3.1.16). Catalysed by acetyl-CoA acyltransferase: RN08_3077, RN08_3922, RN08_3932.
- Glutaryl-CoA => Crotonoyl-CoA. Glutaryl-CoA + Electron-transferring flavoprotein <=> Crotonoyl-CoA + Reduced electron-transferring flavoprotein + CO2 (R02488, EC 1.3.8.6). Catalysed by glutaryl-CoA dehydrogenase: RN08_0451.
- Crotonoyl-CoA => (S)-3-Hydroxybutanoyl-CoA. (S)-3-Hydroxybutanoyl-CoA <=> Crotonoyl-CoA + H2O (R03026, EC 4.2.1.17). Catalysed by enoyl-CoA hydratase: RN08_1202, RN08_1647, RN08_2751, RN08_3350; 3-hydroxyacyl-CoA dehydrogenase / enoyl-CoA hydratase / 3-hydroxybutyryl-CoA epimerase: RN08_0956.
- (S)-3-Hydroxybutanoyl-CoA => Acetoacetyl-CoA. (S)-3-Hydroxybutanoyl-CoA + NADP+ <=> Acetoacetyl-CoA + NADPH + H+ (R01976, EC 1.1.1.157). Catalysed by 3-hydroxybutyryl-CoA dehydrogenase: RN08_0521, RN08_1905.
- Acetoacetyl-CoA => Acetyl-CoA. 2 Acetyl-CoA <=> CoA + Acetoacetyl-CoA (R00238, EC 2.3.1.16, 2.3.1.9). Catalysed by acetyl-CoA C-acetyltransferase: RN08_3922, RN08_3932, RN08_0275, RN08_0955, RN08_1018, RN08_1206, RN08_1482, RN08_2072, RN08_3898; acetyl-CoA acyltransferase: RN08_3077, RN08_3922, RN08_3932.
